blankName (saracardoso/Metabolic_Models): Fatty acid desaturation (even-chain)
Organism: Homo sapiens
12 reactions and 6 genes.

1. MAR02281, EC 1.14.19.1
   H+ + myristoyl-CoA + NADPH + O2 → (9E)-tetradecenoyl-CoA + 2 H2O + NADP+  (cytosol)
   Genes: SCD or SCD5 Closed in the default model.

2. MAR02282, EC 1.14.19.1
   H+ + myristoyl-CoA + NADPH + O2 → (7Z)-tetradecenoyl-CoA + 2 H2O + NADP+  (cytosol)
   Genes: SCD or SCD5

3. MAR02284, EC 1.14.19.1
   H+ + myristoyl-CoA + NADPH + O2 → 5-tetradecenoyl-CoA + 2 H2O + NADP+  (cytosol)
   Genes: SCD or SCD5

4. MAR02286, EC 1.14.19.1
   H+ + NADPH + O2 + palmitoyl-CoA → 2 H2O + NADP+ + palmitoleoyl-CoA  (cytosol)
   Genes: SCD or SCD5

5. MAR02287, EC 1.14.19.1
   H+ + NADPH + O2 + palmitoyl-CoA → 7-hexadecenoyl-CoA + 2 H2O + NADP+  (cytosol)
   Genes: SCD or SCD5 Closed in the default model.

6. MAR02292, EC 1.14.19.1
   H+ + NADPH + O2 + stearoyl-CoA → (13Z)-octadecenoyl-CoA + 2 H2O + NADP+  (cytosol)
   Genes: SCD or SCD5 Closed in the default model.

7. MAR02293, EC 1.14.19.1
   H+ + NADPH + O2 + stearoyl-CoA → cis-vaccenoyl-CoA + 2 H2O + NADP+  (cytosol)
   Genes: SCD or SCD5

8. MAR02294, EC 1.14.19.1
   H+ + NADPH + O2 + stearoyl-CoA → 2 H2O + NADP+ + oleoyl-CoA  (cytosol)
   Genes: SCD or SCD5 or FADS6 Closed in the default model.

9. MAR02359, EC 1.14.19.-
   H+ + NADPH + O2 + oleoyl-CoA → (6Z,9Z)-octadecadienoyl-CoA + 2 H2O + NADP+  (cytosol)
   Genes: FADS2 or FADS1 or FADS3

10. MAR02295, EC 1.14.19.1
   H+ + NADPH + O2 + stearoyl-CoA → (9E)-octadecenoyl-CoA + 2 H2O + NADP+  (cytosol)
   Genes: SCD or SCD5 Closed in the default model.

11. MAR02296, EC 1.14.19.1
   H+ + NADPH + O2 + stearoyl-CoA → (7Z)-octadecenoyl-CoA + 2 H2O + NADP+  (cytosol)
   Genes: SCD or SCD5

12. MAR02365, EC 1.14.19.-
   (8Z,11Z)-eicosadienoyl-CoA + H+ + NADPH + O2 → (5Z,8Z,11Z)-eicosatrienoyl-CoA + 2 H2O + NADP+  (cytosol)
   Genes: FADS2 or FADS1 or FADS3